Pathway: Phenylalanine metabolism - Undibacterium sp. YM2
KEGG pathway uny00360
Organism: Undibacterium sp. YM2 (Prokaryotes > Bacteria > Betaproteobacteria > Undibacterium)
Projected from a reference pathway through KEGG orthologs, so not all of it need apply to this organism.
Only part of this genome's gene assignments is listed here.
Class: Metabolism > Amino acid metabolism

## Reactions
  Phenylacetic acid => Phenylacetyl-CoA. ATP + Phenylacetic acid + CoA <=> AMP + Diphosphate + Phenylacetyl-CoA (R02539, EC 6.2.1.30). Catalysed by phenylacetate-CoA ligase: paaK (UNDYM_1944).
  Phenylacetyl-CoA => 2-(1,2-Epoxy-1,2-dihydrophenyl)acetyl-CoA. Phenylacetyl-CoA + Oxygen + NADPH + H+ <=> 2-(1,2-Epoxy-1,2-dihydrophenyl)acetyl-CoA + H2O + NADP+ (R09838, EC 1.14.13.149). Catalysed by ring-1,2-phenylacetyl-CoA epoxidase subunit PaaA: paaA (UNDYM_1937); ring-1,2-phenylacetyl-CoA epoxidase subunit PaaB: paaB (UNDYM_1938); ring-1,2-phenylacetyl-CoA epoxidase subunit PaaC: paaI (UNDYM_1939); ring-1,2-phenylacetyl-CoA epoxidase subunit PaaE: paaE (UNDYM_1941).
  2-(1,2-Epoxy-1,2-dihydrophenyl)acetyl-CoA <=> 2-Oxepin-2(3H)-ylideneacetyl-CoA (R09837, EC 5.3.3.18). Catalysed by 2-(1,2-epoxy-1,2-dihydrophenyl)acetyl-CoA isomerase: paaG (UNDYM_1942), paaG (UNDYM_3232).
  2-Oxepin-2(3H)-ylideneacetyl-CoA => 3-Oxo-5,6-dehydrosuberyl-CoA semialdehyde. 2-Oxepin-2(3H)-ylideneacetyl-CoA + H2O <=> 3-Oxo-5,6-dehydrosuberyl-CoA semialdehyde (R09836, EC 3.3.2.12). Catalysed by oxepin-CoA hydrolase / 3-oxo-5,6-dehydrosuberyl-CoA semialdehyde dehydrogenase: UNDYM_1947.
  3-Oxo-5,6-dehydrosuberyl-CoA semialdehyde => 3-Oxo-5,6-dehydrosuberyl-CoA. 3-Oxo-5,6-dehydrosuberyl-CoA semialdehyde + NADP+ + H2O <=> 3-Oxo-5,6-dehydrosuberyl-CoA + NADPH + H+ (R09820, EC 1.2.1.91). Catalysed by oxepin-CoA hydrolase / 3-oxo-5,6-dehydrosuberyl-CoA semialdehyde dehydrogenase: UNDYM_1947.
  3-Oxo-5,6-dehydrosuberyl-CoA => 5-Carboxy-2-pentenoyl-CoA. 3-Oxo-5,6-dehydrosuberyl-CoA + CoA <=> 5-Carboxy-2-pentenoyl-CoA + Acetyl-CoA (R09839, EC 2.3.1.223). Catalysed by 2-(1,2-epoxy-1,2-dihydrophenyl)acetyl-CoA isomerase: paaG.
  Phenylacetyl-CoA => Phenylacetic acid. Phenylacetyl-CoA + H2O <=> Phenylacetic acid + CoA (R09840, EC 3.1.2.-). Catalysed by acyl-CoA thioesterase: paaI (UNDYM_1943).
  Phenylpyruvate <=> L-Phenylalanine. L-Phenylalanine + 2-Oxoglutarate <=> Phenylpyruvate + L-Glutamate (R00694, EC 2.6.1.9). Catalysed by histidinol-phosphate aminotransferase: hisC1 (UNDYM_4928), hisC1 (UNDYM_5595).
  D-Phenylalanine => Phenylpyruvate. D-Phenylalanine + H2O + Quinone <=> Phenylpyruvate + Ammonia + Hydroquinone (R01374, EC 1.4.5.1). Catalysed by D-amino-acid dehydrogenase: dadA (UNDYM_0808), dadA (UNDYM_1303), UNDYM_4140.
  L-Phenylalanine => L-Tyrosine. Tetrahydrobiopterin + L-Phenylalanine + Oxygen <=> Dihydrobiopterin + L-Tyrosine + H2O (R01795, EC 1.14.16.1). Catalysed by phenylalanine-4-hydroxylase: phhA (UNDYM_4685).
